One subsystem of Evidenced-Zma-Model_SEED_model (cropsinsilico/tissue-specific-FBA-models), a genome-scale metabolic model of Zea mays: 13 reactions and 116 genes.
The model file names no subsystems; reactions are grouped by the subsystem or pathway that their identifiers have in BiGG, VMH, KEGG or MetaCyc, so a group may be only a fragment of its pathway.

reaction | equation | compartment | EC | gene rule | PMID
dihydronicotinamide adenine dinucleotide-coenzyme Q reductase | Ubiquinone-8 + NADH + H+ => NAD + Ubiquinol-8 | cytosol_0 | 1.6.5.3 | GRMZM2G042034_T02.CDS or GRMZM2G051613_T02.CDS or GRMZM2G097040_T01.CDS or GRMZM5G856027_T01.CDS or GRMZM5G856027_T02.CDS or GRMZM2G024484_T01.CDS or GRMZM5G834128_T01.CDS or GRMZM2G018941_T03.CDS or GRMZM2G115621_T01.CDS or GRMZM2G171236_T01.CDS or GRMZM2G070685_T01.CDS or GRMZM2G014382_T01.CDS or GRMZM2G014382_T02.CDS or GRMZM2G443091_T01.CDS or GRMZM2G475482_T01.CDS or GRMZM2G051613_T01.CDS or GRMZM2G181269_T02.CDS or GRMZM2G042034_T03.CDS or GRMZM2G115621_T02.CDS or GRMZM2G181269_T01.CDS or GRMZM2G006085_T01.CDS or GRMZM2G171236_T03.CDS or GRMZM2G069061_T01.CDS or GRMZM5G854065_T01.CDS or GRMZM2G181269_T04.CDS or GRMZM5G886688_T01.CDS or GRMZM5G876913_T01.CDS or GRMZM2G149414_T01.CDS or GRMZM2G106607_T01.CDS or GRMZM2G171236_T04.CDS or GRMZM2G072806_T01.CDS or GRMZM2G018941_T02.CDS or GRMZM5G804358_T01.CDS or GRMZM5G889138_T01.CDS or AC195340.3_FGT002.CDS or GRMZM2G171236_T02.CDS or GRMZM5G878308_T02.CDS or GRMZM2G041028_T01.CDS or GRMZM2G042034_T01.CDS or GRMZM2G481222_T01.CDS or GRMZM2G004172_T01.CDS or GRMZM2G145854_T01.CDS or GRMZM5G804358_T02.CDS or GRMZM2G126038_T01.CDS or GRMZM5G878308_T03.CDS or GRMZM2G070716_T02.CDS or GRMZM2G115621_T03.CDS or GRMZM2G181269_T03.CDS or GRMZM2G106607_T02.CDS or GRMZM2G070716_T01.CDS or GRMZM2G175383_T01.CDS or GRMZM2G137312_T01.CDS or GRMZM2G396397_T01.CDS or GRMZM2G018941_T01.CDS or GRMZM2G008464_T02.CDS or GRMZM2G404025_T01.CDS or GRMZM2G394607_T01.CDS or GRMZM5G896790_T01.CDS or GRMZM2G173277_T01.CDS or GRMZM5G889138_T02.CDS or GRMZM2G141605_T01.CDS or GRMZM2G059556_T01.CDS or GRMZM2G003230_T01.CDS or GRMZM2G070716_T04.CDS or GRMZM2G040209_T01.CDS or GRMZM2G040209_T02.CDS or GRMZM2G421234_T01.CDS or GRMZM2G163468_T01.CDS or GRMZM5G866223_T01.CDS or GRMZM2G442129_T01.CDS or GRMZM2G008464_T01.CDS or GRMZM2G051613_T03.CDS or GRMZM2G173277_T02.CDS or GRMZM2G143651_T01.CDS or GRMZM2G070716_T03.CDS or GRMZM5G851708_T01.CDS or GRMZM2G330213_T01.CDS or AC234161.1_FGT010.CDS or GRMZM5G878308_T01.CDS or GRMZM5G839924_T01.CDS or GRMZM2G456603_T01.CDS or GRMZM2G171236_T05.CDS | -
quinone reductase d0 | Ubiquinone-8 + NADH + H+ => NAD + Ubiquinol-8 | plastid_0 | 1.6.5.2 | GRMZM2G003230_T01.CDS or GRMZM2G070685_T01.CDS or GRMZM2G404025_T01.CDS or GRMZM2G394607_T01.CDS or GRMZM5G896790_T01.CDS or GRMZM2G175383_T01.CDS or GRMZM2G421234_T01.CDS or GRMZM5G866223_T01.CDS | -
dihydronicotinamide adenine dinucleotide-coenzyme Q reductase m0 | Ubiquinone-8 + NADH + H+ => NAD + Ubiquinol-8 | mitochondria_0 | 1.6.5.3 | GRMZM2G042034_T02.CDS or GRMZM2G051613_T02.CDS or GRMZM2G097040_T01.CDS or GRMZM5G856027_T01.CDS or GRMZM5G856027_T02.CDS or GRMZM2G024484_T01.CDS or GRMZM5G834128_T01.CDS or GRMZM2G018941_T03.CDS or GRMZM2G115621_T01.CDS or GRMZM2G171236_T01.CDS or GRMZM2G018941_T01.CDS or GRMZM2G396397_T01.CDS or GRMZM2G137312_T01.CDS or GRMZM2G008464_T02.CDS or GRMZM2G173277_T01.CDS or GRMZM2G014382_T01.CDS or GRMZM2G014382_T02.CDS or GRMZM2G443091_T01.CDS or GRMZM5G889138_T02.CDS or GRMZM2G141605_T01.CDS or GRMZM2G059556_T01.CDS or GRMZM2G051613_T01.CDS or GRMZM2G042034_T03.CDS or GRMZM2G070716_T04.CDS or GRMZM2G115621_T02.CDS or GRMZM2G040209_T01.CDS or GRMZM2G040209_T02.CDS or GRMZM2G171236_T03.CDS or GRMZM2G069061_T01.CDS or GRMZM5G854065_T01.CDS or GRMZM2G421234_T01.CDS or GRMZM2G163468_T01.CDS or GRMZM2G442129_T01.CDS or GRMZM5G876913_T01.CDS or GRMZM2G149414_T01.CDS or GRMZM2G008464_T01.CDS or GRMZM2G171236_T04.CDS or GRMZM2G051613_T03.CDS or GRMZM2G173277_T02.CDS or GRMZM2G018941_T02.CDS or GRMZM2G143651_T01.CDS or GRMZM5G889138_T01.CDS or GRMZM5G804358_T01.CDS or GRMZM2G070716_T03.CDS or GRMZM2G330213_T01.CDS or GRMZM2G171236_T02.CDS or GRMZM5G878308_T02.CDS or GRMZM2G042034_T01.CDS or GRMZM2G041028_T01.CDS or GRMZM2G481222_T01.CDS or GRMZM5G804358_T02.CDS or GRMZM2G145854_T01.CDS or GRMZM2G004172_T01.CDS or GRMZM2G126038_T01.CDS or GRMZM5G878308_T03.CDS or GRMZM5G878308_T01.CDS or GRMZM2G070716_T02.CDS or GRMZM2G115621_T03.CDS or GRMZM5G839924_T01.CDS or GRMZM2G456603_T01.CDS or GRMZM2G070716_T01.CDS or GRMZM2G171236_T05.CDS | -
dihydronicotinamide adenine dinucleotide-coenzyme Q reductase r0 | Ubiquinone-8 + NADH + H+ => NAD + Ubiquinol-8 | endoplasmic_Reticulum_0 | 1.6.5.3 | GRMZM2G421234_T01.CDS | -
dihydronicotinamide adenine dinucleotide-coenzyme Q reductase x0 | Ubiquinone-8 + NADH + H+ => NAD + Ubiquinol-8 | peroxisome_0 | 1.6.5.3 | GRMZM2G421234_T01.CDS | -
fumarate reductase complex i.e. FRD involved in anaerobic respiration repressed in aerobic respiration | Ubiquinone-8 + Succinate <=> Ubiquinol-8 + Fumarate | cytosol_0 | 1.3.99.1 | GRMZM2G079888_T01.CDS or GRMZM2G302259_T04.CDS or GRMZM2G134134_T02.CDS or GRMZM2G023760_T01.CDS or GRMZM2G302259_T02.CDS or GRMZM2G302259_T01.CDS or GRMZM2G134134_T01.CDS or GRMZM2G302259_T03.CDS or GRMZM2G064799_T02.CDS or GRMZM2G064799_T01.CDS | -
fumarate reductase complex i.e. FRD involved in anaerobic respiration repressed in aerobic respiration m0 | Ubiquinone-8 + Succinate <=> Ubiquinol-8 + Fumarate | mitochondria_0 | 1.3.5.1 | GRMZM2G079888_T01.CDS or GRMZM2G302259_T04.CDS or GRMZM2G134134_T02.CDS or GRMZM2G023760_T01.CDS or GRMZM2G302259_T02.CDS or GRMZM2G302259_T01.CDS or GRMZM2G134134_T01.CDS or GRMZM2G302259_T03.CDS or GRMZM2G064799_T02.CDS or GRMZM2G064799_T01.CDS | -
CYTOCHROME-C-OXIDASE-RXN | O2 + 4 A-REDUCED-TORY-PROTEIN + 4 H+ => 2 H2O + 4 Cytochromes-C-Oxidized | cytosol_0 | 1.9.3.1 | GRMZM2G142109_T04.CDS or GRMZM2G033007_T01.CDS or GRMZM2G006704_T01.CDS or GRMZM2G450825_T02.CDS or GRMZM2G450825_T01.CDS or GRMZM2G369522_T01.CDS or GRMZM2G122481_T01.CDS or GRMZM2G156536_T01.CDS or GRMZM2G142109_T03.CDS or GRMZM2G142109_T05.CDS or GRMZM2G152925_T01.CDS or GRMZM2G067417_T01.CDS or GRMZM5G820250_T01.CDS or GRMZM5G862955_T02.CDS or GRMZM5G884538_T01.CDS or GRMZM5G862955_T01.CDS or GRMZM2G109332_T01.CDS or GRMZM2G152925_T02.CDS or GRMZM2G142109_T01.CDS or GRMZM2G016180_T01.CDS or GRMZM2G109332_T02.CDS or GRMZM2G067417_T03.CDS or GRMZM2G067417_T02.CDS or GRMZM2G142109_T02.CDS | -
complex IV mitochondrial electron transport m0 | O2 + 4 A-REDUCED-TORY-PROTEIN + 4 H+ => 2 H2O + 4 Cytochromes-C-Oxidized | mitochondria_0 | 1.9.3.1 | GRMZM2G142109_T04.CDS or GRMZM2G006704_T01.CDS or GRMZM2G450825_T02.CDS or GRMZM2G450825_T01.CDS or GRMZM2G369522_T01.CDS or GRMZM2G122481_T01.CDS or GRMZM2G156536_T01.CDS or GRMZM2G142109_T03.CDS or GRMZM2G142109_T05.CDS or GRMZM2G152925_T01.CDS or GRMZM2G067417_T01.CDS or GRMZM5G820250_T01.CDS or GRMZM5G862955_T02.CDS or GRMZM5G884538_T01.CDS or GRMZM2G109332_T01.CDS or GRMZM5G862955_T01.CDS or GRMZM2G152925_T02.CDS or GRMZM2G142109_T01.CDS or GRMZM2G016180_T01.CDS or GRMZM2G109332_T02.CDS or GRMZM2G067417_T03.CDS or GRMZM2G067417_T02.CDS or GRMZM2G142109_T02.CDS | -
CYTOCHROME-C-OXIDASE-RXN | O2 + 4 A-REDUCED-TORY-PROTEIN + 4 H+ => 2 H2O + 4 Cytochromes-C-Oxidized | nucleus_0 | 1.9.3.1 | GRMZM2G142109_T04.CDS or GRMZM2G033007_T01.CDS or GRMZM2G006704_T01.CDS or GRMZM2G450825_T02.CDS or GRMZM2G450825_T01.CDS or GRMZM2G369522_T01.CDS or GRMZM2G122481_T01.CDS or GRMZM2G156536_T01.CDS or GRMZM2G142109_T03.CDS or GRMZM2G142109_T05.CDS or GRMZM2G152925_T01.CDS or GRMZM2G067417_T01.CDS or GRMZM5G820250_T01.CDS or GRMZM5G862955_T02.CDS or GRMZM5G884538_T01.CDS or GRMZM5G862955_T01.CDS or GRMZM2G109332_T01.CDS or GRMZM2G152925_T02.CDS or GRMZM2G142109_T01.CDS or GRMZM2G016180_T01.CDS or GRMZM2G109332_T02.CDS or GRMZM2G067417_T03.CDS or GRMZM2G067417_T02.CDS or GRMZM2G142109_T02.CDS | -
NADH dehydrogenase ubiquinone n0 | Ubiquinone-8 + NADH + H+ => NAD + Ubiquinol-8 | nucleus_0 | 1.6.5.3 | GRMZM2G042034_T02.CDS or GRMZM2G051613_T02.CDS or GRMZM2G097040_T01.CDS or GRMZM5G856027_T01.CDS or GRMZM5G856027_T02.CDS or GRMZM2G024484_T01.CDS or GRMZM5G834128_T01.CDS or GRMZM2G018941_T03.CDS or GRMZM2G115621_T01.CDS or GRMZM2G171236_T01.CDS or GRMZM2G070685_T01.CDS or GRMZM2G014382_T01.CDS or GRMZM2G014382_T02.CDS or GRMZM2G443091_T01.CDS or GRMZM2G475482_T01.CDS or GRMZM2G051613_T01.CDS or GRMZM2G181269_T02.CDS or GRMZM2G042034_T03.CDS or GRMZM2G115621_T02.CDS or GRMZM2G181269_T01.CDS or GRMZM2G006085_T01.CDS or GRMZM2G171236_T03.CDS or GRMZM2G069061_T01.CDS or GRMZM5G854065_T01.CDS or GRMZM2G181269_T04.CDS or GRMZM5G886688_T01.CDS or GRMZM5G876913_T01.CDS or GRMZM2G149414_T01.CDS or GRMZM2G106607_T01.CDS or GRMZM2G171236_T04.CDS or GRMZM2G072806_T01.CDS or GRMZM2G018941_T02.CDS or GRMZM5G804358_T01.CDS or GRMZM5G889138_T01.CDS or AC195340.3_FGT002.CDS or GRMZM2G171236_T02.CDS or GRMZM5G878308_T02.CDS or GRMZM2G041028_T01.CDS or GRMZM2G042034_T01.CDS or GRMZM2G481222_T01.CDS or GRMZM2G004172_T01.CDS or GRMZM2G145854_T01.CDS or GRMZM5G804358_T02.CDS or GRMZM2G126038_T01.CDS or GRMZM5G878308_T03.CDS or GRMZM2G070716_T02.CDS or GRMZM2G115621_T03.CDS or GRMZM2G181269_T03.CDS or GRMZM2G106607_T02.CDS or GRMZM2G070716_T01.CDS or GRMZM2G175383_T01.CDS or GRMZM2G137312_T01.CDS or GRMZM2G396397_T01.CDS or GRMZM2G018941_T01.CDS or GRMZM2G008464_T02.CDS or GRMZM2G404025_T01.CDS or GRMZM2G394607_T01.CDS or GRMZM5G896790_T01.CDS or GRMZM2G173277_T01.CDS or GRMZM5G889138_T02.CDS or GRMZM2G141605_T01.CDS or GRMZM2G059556_T01.CDS or GRMZM2G003230_T01.CDS or GRMZM2G070716_T04.CDS or GRMZM2G040209_T01.CDS or GRMZM2G040209_T02.CDS or GRMZM2G421234_T01.CDS or GRMZM2G163468_T01.CDS or GRMZM5G866223_T01.CDS or GRMZM2G442129_T01.CDS or GRMZM2G008464_T01.CDS or GRMZM2G051613_T03.CDS or GRMZM2G173277_T02.CDS or GRMZM2G143651_T01.CDS or GRMZM2G070716_T03.CDS or GRMZM5G851708_T01.CDS or GRMZM2G330213_T01.CDS or AC234161.1_FGT010.CDS or GRMZM5G878308_T01.CDS or GRMZM5G839924_T01.CDS or GRMZM2G456603_T01.CDS or GRMZM2G171236_T05.CDS | -
SUCCINATE-DEHYDROGENASE-UBIQUINONE-RXN | Ubiquinone-8 + Succinate <=> Ubiquinol-8 + Fumarate | nucleus_0 | 1.3.5.1 | GRMZM2G079888_T01.CDS or GRMZM2G302259_T04.CDS or GRMZM2G134134_T02.CDS or GRMZM2G023760_T01.CDS or GRMZM2G302259_T02.CDS or GRMZM2G302259_T01.CDS or GRMZM2G134134_T01.CDS or GRMZM2G302259_T03.CDS or GRMZM2G064799_T02.CDS or GRMZM2G064799_T01.CDS | -
complex IV mitochondrial electron transport d0 | O2 + 4 A-REDUCED-TORY-PROTEIN + 4 H+ => 2 H2O + 4 Cytochromes-C-Oxidized | plastid_0 | 1.9.3.1 | unknown gene | -

Genes: GRMZM2G042034_T02.CDS, GRMZM2G051613_T02.CDS, GRMZM2G097040_T01.CDS, GRMZM5G856027_T01.CDS, GRMZM5G856027_T02.CDS, GRMZM2G024484_T01.CDS, GRMZM5G834128_T01.CDS, GRMZM2G018941_T03.CDS, GRMZM2G115621_T01.CDS, GRMZM2G171236_T01.CDS, GRMZM2G070685_T01.CDS, GRMZM2G014382_T01.CDS, GRMZM2G014382_T02.CDS, GRMZM2G443091_T01.CDS, GRMZM2G475482_T01.CDS, GRMZM2G051613_T01.CDS, GRMZM2G181269_T02.CDS, GRMZM2G042034_T03.CDS, GRMZM2G115621_T02.CDS, GRMZM2G181269_T01.CDS, GRMZM2G006085_T01.CDS, GRMZM2G171236_T03.CDS, GRMZM2G069061_T01.CDS, GRMZM5G854065_T01.CDS, GRMZM2G181269_T04.CDS, GRMZM5G886688_T01.CDS, GRMZM5G876913_T01.CDS, GRMZM2G149414_T01.CDS, GRMZM2G106607_T01.CDS, GRMZM2G171236_T04.CDS, GRMZM2G072806_T01.CDS, GRMZM2G018941_T02.CDS, GRMZM5G804358_T01.CDS, GRMZM5G889138_T01.CDS, AC195340.3_FGT002.CDS, GRMZM2G171236_T02.CDS, GRMZM5G878308_T02.CDS, GRMZM2G041028_T01.CDS, GRMZM2G042034_T01.CDS, GRMZM2G481222_T01.CDS, GRMZM2G004172_T01.CDS, GRMZM2G145854_T01.CDS, GRMZM5G804358_T02.CDS, GRMZM2G126038_T01.CDS, GRMZM5G878308_T03.CDS, GRMZM2G070716_T02.CDS, GRMZM2G115621_T03.CDS, GRMZM2G181269_T03.CDS, GRMZM2G106607_T02.CDS, GRMZM2G070716_T01.CDS, GRMZM2G175383_T01.CDS, GRMZM2G137312_T01.CDS, GRMZM2G396397_T01.CDS, GRMZM2G018941_T01.CDS, GRMZM2G008464_T02.CDS, GRMZM2G404025_T01.CDS, GRMZM2G394607_T01.CDS, GRMZM5G896790_T01.CDS, GRMZM2G173277_T01.CDS, GRMZM5G889138_T02.CDS, GRMZM2G141605_T01.CDS, GRMZM2G059556_T01.CDS, GRMZM2G003230_T01.CDS, GRMZM2G070716_T04.CDS, GRMZM2G040209_T01.CDS, GRMZM2G040209_T02.CDS, GRMZM2G421234_T01.CDS, GRMZM2G163468_T01.CDS, GRMZM5G866223_T01.CDS, GRMZM2G442129_T01.CDS, GRMZM2G008464_T01.CDS, GRMZM2G051613_T03.CDS, GRMZM2G173277_T02.CDS, GRMZM2G143651_T01.CDS, GRMZM2G070716_T03.CDS, GRMZM5G851708_T01.CDS, GRMZM2G330213_T01.CDS, AC234161.1_FGT010.CDS, GRMZM5G878308_T01.CDS, GRMZM5G839924_T01.CDS, GRMZM2G456603_T01.CDS, GRMZM2G171236_T05.CDS, GRMZM2G079888_T01.CDS, GRMZM2G302259_T04.CDS, GRMZM2G134134_T02.CDS, GRMZM2G023760_T01.CDS, GRMZM2G302259_T02.CDS, GRMZM2G302259_T01.CDS, GRMZM2G134134_T01.CDS, GRMZM2G302259_T03.CDS, GRMZM2G064799_T02.CDS, GRMZM2G064799_T01.CDS, GRMZM2G142109_T04.CDS, GRMZM2G033007_T01.CDS, GRMZM2G006704_T01.CDS, GRMZM2G450825_T02.CDS, GRMZM2G450825_T01.CDS, GRMZM2G369522_T01.CDS, GRMZM2G122481_T01.CDS, GRMZM2G156536_T01.CDS, GRMZM2G142109_T03.CDS, GRMZM2G142109_T05.CDS, GRMZM2G152925_T01.CDS, GRMZM2G067417_T01.CDS, GRMZM5G820250_T01.CDS, GRMZM5G862955_T02.CDS, GRMZM5G884538_T01.CDS, GRMZM5G862955_T01.CDS, GRMZM2G109332_T01.CDS, GRMZM2G152925_T02.CDS, GRMZM2G142109_T01.CDS, GRMZM2G016180_T01.CDS, GRMZM2G109332_T02.CDS, GRMZM2G067417_T03.CDS, GRMZM2G067417_T02.CDS, GRMZM2G142109_T02.CDS

Subsystem: aerobic respiration I (cytochrome c)